AGORA 1.03 Proteus penneri ATCC 35198: Valine, leucine, and isoleucine metabolism
Organism: Proteus penneri ATCC 35198
28 reactions and 40 genes.

reaction | equation | compartment | EC | gene rule | PMID
(R)-2,3-Dihydroxy-3-methylpentanoate:NADP+ oxidoreductase | (R)-2,3-Dihydroxy-3-methylpentanoate + NADP+ <-> (R)-3-Hydroxy-3-methyl-2-oxopentanoate + H+ + NADPH | cytosol | - | g.1703.peg.2415 or g.1703.peg.2415 | -
(S)-2-Aceto-2-hydroxybutanoate isomerase | (S)-2-Aceto-2-hydroxybutanoate <-> (R)-3-Hydroxy-3-methyl-2-oxopentanoate | cytosol | - | g.1703.peg.2415 or g.1703.peg.2415 | -
dihydroxy-acid dehydratase (2,3-dihydroxy-3-methylbutanoate) | (R)-2,3-Dihydroxy-3-methylbutanoate -> 3-methyl-2-oxobutanoate + H2O | cytosol | 4.2.1.9 | g.1703.peg.2830 or g.1703.peg.2864 | -
3-methyl-2-oxobutanoate synthase | 3-Carboxy-3-hydroxy-4-methylpentanoate + CoA + H+ <-> 3-methyl-2-oxobutanoate + Acetyl-CoA + H2O | cytosol | - | g.1703.peg.4185 | -
2-oxoisovalerate dehydrogenase (acylating; 3-methyl-2-oxobutanoate) | 3-methyl-2-oxobutanoate + CoA + NAD+ -> CO2 + isobutyryl-CoA(4-) + NADH | cytosol | 1.2.1.25 | - | -
acyl-CoA dehydrogenase (Isobutiryl-CoA) | 2 isobutyryl-CoA(4-) + O2 -> 2 2-Methylprop-2-enoyl-CoA + 2 H2O | cytosol | 1.3.99.2 | g.1703.peg.2066 or g.1703.peg.2641 or g.1703.peg.327 | -
Valine Transaminase | 2-Oxoglutarate + L-valine <-> 3-methyl-2-oxobutanoate + L-glutamate(1-) | cytosol | 2.6.1.42, 2.6.1.6 | g.1703.peg.2564 or g.1703.peg.2677 | -
Valine-pyruvate aminotransferase, reversible | pyruvate + L-valine <-> 3-methyl-2-oxobutanoate + L-alanine | cytosol | 2.6.1.66 | g.1703.peg.806 | -
Isoleucine Transaminase | 2-Oxoglutarate + L-isoleucine <-> 3-methyl-2-oxopentanoate + L-glutamate(1-) | cytosol | 2.6.1.42 | g.1703.peg.2677 or g.1703.peg.2564 | -
2-oxoisovalerate dehydrogenase (acylating; 3-methyl-2-oxopentanoate) | 3-methyl-2-oxopentanoate + CoA + NAD+ -> 2-methylbutanoyl-CoA(4-) + CO2 + NADH | cytosol | 1.2.1, 1.2.1.25 | - | -
(S)-2-methylbutanoyl-CoA:oxygen 2,3-oxidoreductase | 2 2-methylbutanoyl-CoA(4-) + O2 -> 2 2-methylcrotonoyl-CoA(4-) + 2 H2O | cytosol | 1.3.99.2 | g.1703.peg.759 or (g.1703.peg.327 or g.1703.peg.2641 or g.1703.peg.2066) | -
Leucine Transaminase | 2-Oxoglutarate + L-leucine <-> 4-methyl-2-oxopentanoate + L-glutamate(1-) | cytosol | 2.6.1.42, 2.6.1.6, 2.6.1.67 | 471881.3.peg.2824 and 471881.3.peg.2825 | -
2-oxoisovalerate dehydrogenase (acylating; 4-methyl-2-oxopentaoate) | 4-methyl-2-oxopentanoate + CoA + NAD+ <-> CO2 + Isovaleryl-CoA + NADH | cytosol | 1.2.1, 1.2.1.25 | unknown gene | -
Dihydroxy-acid dehydratase (2,3-dihydroxy-3-methylpentanoate) | (R)-2,3-Dihydroxy-3-methylpentanoate -> 3-methyl-2-oxopentanoate + H2O | cytosol | 4.2.1.9 | g.1703.peg.2864 or g.1703.peg.2830 | -
3 hydroxyisobutyrate dehydrogenase | 3-hydroxy-2-methylpropanoate + NAD+ -> 2-methyl-3-oxopropanoate + H+ + NADH | cytosol | - | g.1703.peg.1910 or g.1703.peg.3232 or g.1703.peg.3735 or g.1703.peg.1659 or g.1703.peg.1008 or g.1703.peg.3575 or g.1703.peg.3191 | -
3-isopropylmalate dehydrogenase (EC 1.1.1.85) | 3-Carboxy-2-hydroxy-4-methylpentanoate + NAD+ <-> 3-Carboxy-4-methyl-2-oxopentanoate + H+ + NADH | cytosol | - | g.1703.peg.4081 or g.1703.peg.4081 | -
2-Oxo-4-methyl-3-carboxypentanoate decarboxylation | 3-Carboxy-4-methyl-2-oxopentanoate + H+ -> 4-methyl-2-oxopentanoate + CO2 | cytosol | 1.1.1.85 | g.1703.peg.4081 | -
3-isopropylmalate dehydratase | 3-Carboxy-2-hydroxy-4-methylpentanoate <-> 2-Isopropylmaleate + H2O | cytosol | 4.2.1.33 | g.1703.peg.4282 or g.1703.peg.4725 or (g.1703.peg.4282 and g.1703.peg.4725) | -
2-isopropylmalate hydratase | 2-Isopropylmaleate + H2O <-> 3-Carboxy-3-hydroxy-4-methylpentanoate | cytosol | 4.2.1.33 | g.1703.peg.4282 or g.1703.peg.4725 or (g.1703.peg.4725 and g.1703.peg.4282) | -
ketol-acid reductoisomerase (2,3-dihydroxy-3-methylbutanoate) | (R)-2,3-Dihydroxy-3-methylbutanoate + NADP+ <-> (S)-2-Acetolactate + H+ + NADPH | cytosol | 1.1.1.383, 1.1.1.86 | g.1703.peg.2415 or g.1703.peg.2415 | -
2-Acetolactate pyruvate-lyase (carboxylating) | (S)-2-Acetolactate + Thiamine diphosphate <-> Hydroxy ethyl Thiamin diphosphate + pyruvate | cytosol | 2.2.1.6 | ((g.1703.peg.1812 or g.1703.peg.1838 or g.1703.peg.1592 or g.1703.peg.2015 or g.1703.peg.2431) and (g.1703.peg.2311 or g.1703.peg.1054)) or g.1703.peg.2944 | -
(S)-2-Aceto-2-hydroxybutanoate pyruvate-lyase (carboxylating) | 2-Oxobutanoate + Hydroxy ethyl Thiamin diphosphate <-> (S)-2-Aceto-2-hydroxybutanoate + Thiamine diphosphate | cytosol | - | (g.1703.peg.1054 or g.1703.peg.2311) and (g.1703.peg.2015 or g.1703.peg.2431 or g.1703.peg.1812 or g.1703.peg.1592 or g.1703.peg.1838) | -
pyruvatethiamin diphosphate acetaldehydetransferase | H+ + pyruvate + Thiamine diphosphate -> CO2 + Hydroxy ethyl Thiamin diphosphate | cytosol | - | (g.1703.peg.3767 or g.1703.peg.3889 or g.1703.peg.3644) or ((g.1703.peg.2311 or g.1703.peg.1054) and (g.1703.peg.1592 or g.1703.peg.1838 or g.1703.peg.1812 or g.1703.peg.2431 or g.1703.peg.2015)) or g.1703.peg.2944 or (g.1703.peg.4405 or g.1703.peg.4516 or g.1703.peg.4313) or (g.1703.peg.3644 or g.1703.peg.3767 or g.1703.peg.3889) | -
Lipoamide synthase | S-Acetyldihydrolipoamide + Thiamine diphosphate -> Hydroxy ethyl Thiamin diphosphate + lipoamide | cytosol | - | g.1703.peg.4405 or g.1703.peg.4516 or g.1703.peg.4313 | -
(S)-2-Acetolactate isomerase | (S)-2-Acetolactate <-> 2-Oxo-3-hydroxyisovalerate | cytosol | - | g.1703.peg.2415 | -
ketol-acid reductoisomerase (2,3-dihydroxy-3-methylbutanoate) | (R)-2,3-Dihydroxy-3-methylbutanoate + NADP+ <-> 2-Oxo-3-hydroxyisovalerate + H+ + NADPH | cytosol | - | g.1703.peg.2415 or g.1703.peg.2415 | -
2-Methylacetyl-CoA thiolase | 2-methylacetoacetyl-CoA(4-) + CoA -> Acetyl-CoA + Propanoyl-CoA | cytosol | 2.3.1.16, 2.3.1.9 | g.1703.peg.1882 or g.1703.peg.3881 | -
methylmalonate-semialdehyde dehydrogenase (malonic semialdehyde) | CoA + 3-oxopropanoate + NAD+ -> Acetyl-CoA + CO2 + NADH | cytosol | 1.2.1, 1.2.1.18, 1.2.1.27 | g.1703.peg.1271 | -